One subsystem of Path2Models BMID000000142450, a genome-scale metabolic model of Lactococcus garvieae (strain Lg2): 8 reactions and 13 genes.
The model assigns no subsystems; reactions are grouped by the KEGG pathway of their KEGG reaction, so a group may be only a fragment of its pathway. Arrows are two-way because the pipeline did not curate directions.

- H(+) + CoA + (3S)-3-hydroxy-3-methylglutaryl-CoA(5-) <=> acetoacetyl-CoA(4-) + H2O + acetyl-CoA(4-) in the intracellular. acetyl-CoA:acetoacetyl-CoA C-acetyltransferase (thioester-hydrolysing, carboxymethyl-forming) (EC 2.3.3.10, 4.1.3.5), encoded by LCGL_1243.
- CoA + acetoacetyl-CoA(4-) <=> 2 acetyl-CoA(4-) in the intracellular. Acetyl-CoA:acetyl-CoA C-acetyltransferase (EC 2.3.1.16, 2.3.1.9), encoded by LCGL_1242.
- CoA + pyruvate <=> acetyl-CoA(4-) + formate in the intracellular. Acetyl-CoA:formate C-acetyltransferase (EC 1.97.1.4, 2.3.1.54), encoded by LCGL_0355 or LCGL_0029 or LCGL_0030 or LCGL_0031 or LCGL_0032.
- H(+) + CO(2) + reduced ferredoxin + acetyl-CoA(4-) <=> CoA + oxidized ferredoxin + pyruvate in the intracellular. pyruvate:ferredoxin 2-oxidoreductase (CoA-acetylating) (EC 1.2.7.-, 1.2.7.1), encoded by LCGL_0029 or LCGL_0030 or LCGL_0031 or LCGL_0032 or LCGL_0355 or LCGL_0303.
- H(+) + 2 pyruvate <=> CO(2) + 2-acetyllactate in the intracellular. pyruvate:pyruvate acetaldehydetransferase (decarboxylating) (EC 2.2.1.6, 4.1.3.18), encoded by LCGL_1036.
- H(+) + 2-acetyllactate <=> CO(2) + (R)-acetoin in the intracellular. 2-Acetolactate carboxy-lyase (EC 4.1.1.5), encoded by LCGL_0841 or LCGL_1068.
- H(+) + NADH(2-) + butanoyl-CoA <=> butanal + CoA + NAD(+) in the intracellular. butanal:NAD+ oxidoreductase (CoA-acylating) (EC 1.2.1.10, 1.2.1.57), encoded by LCGL_1883.
- succinate(2-) + Ubiquinone <=> Ubiquinol + fumarate(2-) in the intracellular. Succinate:ubiquinone oxidoreductase (EC 1.3.5.1), encoded by LCGL_1232.

Genes: LCGL_1242, LCGL_1243, LCGL_1036, LCGL_0355, LCGL_0029, LCGL_0030, LCGL_0031, LCGL_0032, LCGL_1883, LCGL_0841, LCGL_1068, LCGL_0303, LCGL_1232

Subsystem: Butanoate metabolism